698954.3 (emmamglass/Gardnerella_Pangenome): Phenylalanine, tyrosine and tryptophan biosynthesis
Organism: Gardnerella vaginalis 6420B
14 reactions and 14 genes.
The model file names no subsystems; reactions are grouped by the subsystem or pathway that their identifiers have in BiGG, VMH, KEGG or MetaCyc, so a group may be only a fragment of its pathway.
Identifiers like gva:HMPREF0424_0218 are KEGG genes, often of other species, which seem to stand in for this genome's matching genes.

- D-Erythrose4-phosphate + H2O + Phosphoenolpyruvate → DAHP + Phosphate in the cytosol. Dahpsyn-Rxn.N (EC 2.5.1.54, 4.1.2.15), encoded by gva:HMPREF0424_0218.
- DAHP → Phosphate + 5-Dehydroquinate in the cytosol. 3-Dehydroquinate-Synthase-Rxn.D (EC 4.2.3.4), encoded by gva:HMPREF0424_0380.
- 5-Dehydroquinate ⇌ 3-Dehydroshikimate + H2O in the cytosol. 3-DEHYDROQUINATE-DEHYDRATASE-RXN (EC 4.2.1.10), encoded by gva:HMPREF0424_0381.
- Shikimate + NADP ⇌ NADPH + H+ + 3-Dehydroshikimate in the cytosol. Shikimate 5-Dehydrogenase (EC 1.1.1.25, 1.1.1.282), encoded by ptp:RCA23_c30470 or gva:HMPREF0424_0911.
- Pretyrosine + H+ → L-Phenylalanine + H2O + CO2 in the cytosol. L-Arogenate hydro-lyase (decarboxylating) (EC 4.2.1.51, 4.2.1.91), encoded by vfi:VF_1270 or gva:HMPREF0424_0482 or bbay:A4V04_08065.
- Indoleglycerol phosphate ⇌ indol + Glyceraldehyde3-phosphate in the cytosol. (1S,2R)-1-C-(Indol-3-Yl)Glycerol 3-Phosphate D-Glyceraldehyde-3-Phosphate-Lyase (EC 4.1.2.8, 4.2.1.20), encoded by gva:HMPREF0424_1349.
- L-Serine + indol → H2O + L-Tryptophan in the cytosol. L-Serine hydro-lyase (adding indoleglycerol-phosphate) (EC 4.2.1.122, 4.2.1.20), encoded by gva:HMPREF0424_1349.
- ATP + Shikimate ⇌ ADP + H+ + 3-phosphoshikimate in the cytosol. ATP:shikimate 3-phosphotransferase (EC 2.7.1.71), encoded by gva:HMPREF0424_0380.
- 3-phosphoshikimate + Phosphoenolpyruvate → 5-O--1-Carboxyvinyl-3-phosphoshikimate + Phosphate in the cytosol. 3-Phosphoshikimate 1-Carboxyvinyltransferase (EC 2.5.1.19), encoded by gva:HMPREF0424_0622.
- 5-O--1-Carboxyvinyl-3-phosphoshikimate → Phosphate + Chorismate in the cytosol. Chorismate Synthase (EC 4.2.3.5), encoded by gva:HMPREF0424_0379.
- Chorismate → Prephenate in the cytosol. Chorismate Mutase (EC 5.4.99.5), encoded by gva:HMPREF0424_0482 or gva:HMPREF0424_0113.
- Prephenate + H+ → Phenylpyruvate + H2O + CO2 in the cytosol. Prephenate Dehydratase (EC 4.2.1.51, 4.2.1.91), encoded by vfi:VF_1270 or gva:HMPREF0424_0482 or bbay:A4V04_08065.
- NAD + Prephenate → NADH + CO2 + p-hydroxyphenylpyruvate in the cytosol. Prephenate Dehydrogenase (EC 1.3.1.12), encoded by gva:HMPREF0424_0483.
- Anthranilate + PRPP → N-5-phosphoribosyl-anthranilate + PPi + H+ in the cytosol. ANPRT (EC 2.4.2.18), encoded by daa:AKL17_1428.

Genes: gva:HMPREF0424_0381, gva:HMPREF0424_0218, ptp:RCA23_c30470, gva:HMPREF0424_0911, vfi:VF_1270, gva:HMPREF0424_0482, bbay:A4V04_08065, gva:HMPREF0424_0113, gva:HMPREF0424_0622, gva:HMPREF0424_0483, gva:HMPREF0424_1349, gva:HMPREF0424_0379, gva:HMPREF0424_0380, daa:AKL17_1428